Vitamin B2 metabolism in Staphylococcus aureus M1060
Subsystem of AGORA2 Staphylococcus aureus M1060, a genome-scale metabolic model of Staphylococcus aureus M1060, version 2.01. It holds 14 reactions and 13 genes.

- D-ribulose 5-phosphate(2-) -> 3,4-dihydroxy-2-butanone 4-phosphate + Formate + proton in the cytosol. 3,4-Dihydroxy-2-butanone-4-phosphate synthase (EC 4.1.99.12), encoded by 1303782.3.2435_6.peg. MetaNetX MNXR26412.
- 4-(1-D-Ribitylamino)-5-aminouracil + 3,4-dihydroxy-2-butanone 4-phosphate -> 6,7-Dimethyl-8-(1-D-ribityl)lumazine + 2 Water + hydrogenphosphate in the cytosol. riboflavin synthase (EC 2.5.1.9), encoded by 1303782.3.2434_8.peg. MetaNetX MNXR82301.
- 2 6,7-Dimethyl-8-(1-D-ribityl)lumazine -> 4-(1-D-Ribitylamino)-5-aminouracil + Riboflavin in the cytosol. riboflavin synthase (EC 2.5.1.9), encoded by 1303782.3.2436_10.peg. MetaNetX MNXR84099.
- ATP + Riboflavin -> ADP + FMN + proton in the cytosol. Riboflavin Kinase (EC 2.7.1.26), encoded by 1303782.3.1891_17_19.peg. KEGG R00549; MetaNetX MNXR103429.
- ATP + FMN + proton -> Flavin adenine dinucleotide oxidized + Diphosphate in the cytosol. FMN Adenylyltransferase (EC 2.7.7.2), encoded by 1303782.3.1891_17_19.peg. Rhea 17240; KEGG R00161; MetaNetX MNXR95501.
- FMN + proton + Nicotinamide adenine dinucleotide - reduced -> Reduced FMN + Nicotinamide adenine dinucleotide in the cytosol. FMN reductase (EC 1.5.1.29), encoded by I891_RS09095. MetaNetX MNXR69003.
- 2,5-Diamino-6-(ribosylamino)-4-(3H)-pyrimidinone 5-phosphate + Water + proton -> 5-Amino-6-(5-phosphoribosylamino)uracil + Ammonium in the cytosol. diaminohydroxyphosphoribosylaminopryrimidine deaminase (25drapp) (EC 3.5.4.26), encoded by 1303782.3.2437_2_5.peg.
- 5-Amino-6-(5-phosphoribosylamino)uracil + proton + Nicotinamide adenine dinucleotide phosphate - reduced -> 5-Amino-6-(5-phosphoribitylamino)uracil + Nicotinamide adenine dinucleotide phosphate in the cytosol. 5-amino-6-(5-phosphoribosylamino)uracil reductase (EC 1.1.1.193), encoded by 1303782.3.2437_2_5.peg. MetaNetX MNXR745.
- 5-Amino-6-(5-phosphoribitylamino)uracil + Water -> 4-(1-D-Ribitylamino)-5-aminouracil + hydrogenphosphate in the cytosol. pyrimidine phosphatase (EC 3.1.3.-), encoded by 1303782.3.1587.peg. MetaNetX MNXR4352.
- 4 Fe2+ + 4 proton + O2 -> 4 Fe3+ + 2 Water in the cytosol. Ferroxidase (EC 1.16.3.1), encoded by I891_RS04680. MetaNetX MNXR2250.
- GTP + 3 Water -> 2,5-Diamino-6-hydroxy-4-(5-phosphoribosylamino)-pyrimidine + Formate + 2 proton + Diphosphate in the cytosol. GTP cyclohydrolase II (EC 3.5.4.25), encoded by 1303782.3.2435_6.peg. MetaNetX MNXR2835.
- 2,5-Diamino-6-hydroxy-4-(5-phosphoribosylamino)-pyrimidine + Water + proton -> 5-Amino-6-(5-phosphoribosylamino)uracil + Ammonium in the cytosol. diaminohydroxyphosphoribosylaminopyrimidine deaminase (EC 3.5.4.26), encoded by I891_RS16200 and I891_RS16200. MetaNetX MNXR82287.
- ATP + GTP -> AMP + Guanosine 3-diphosphate 5-triphosphate + proton in the cytosol. GTP diphosphokinase (EC 2.7.6.5), encoded by I891_RS15555 or (I891_RS12190 or I891_RS06485). MetaNetX MNXR69192.
- Water + NMN -> hydrogenphosphate + N-Ribosylnicotinamide in the cytosol. 5-Nucleotidase (dTMP) (EC 3.1.3.35, 3.1.3.5, 3.1.3.89), encoded by I891_RS07625. MetaNetX MNXR15016.